A KEGG organism pathway
Organism: Escherichia coli O157:H7 EDL933 (EHEC) (Prokaryotes > Bacteria > Enterobacteria > Escherichia)
The steps and any description are KEGG's general ones. This genome's genes are matched to them by orthology.

[Reaction sequence 1]
1. L-Aspartate => Iminoaspartate. L-Aspartate + Oxygen <=> Iminoaspartate + Hydrogen peroxide (R00481, EC 1.4.3.16). Catalysed by L-aspartate oxidase: nadB (Z3856).
2. Iminoaspartate => Quinolinate. Quinolinate + 2 H2O + Orthophosphate <=> Iminoaspartate + Glycerone phosphate (R04292, EC 2.5.1.72). Catalysed by quinolinate synthase: nadA (Z0919).
3. Quinolinate => Nicotinate D-ribonucleotide. Nicotinate D-ribonucleotide + Diphosphate + CO2 <=> Quinolinate + 5-Phospho-alpha-D-ribose 1-diphosphate (R03348, EC 2.4.2.19). Catalysed by nicotinate-nucleotide pyrophosphorylase (carboxylating): nadC (Z0119).
4. Nicotinate D-ribonucleotide <=> Deamino-NAD+. ATP + Nicotinate D-ribonucleotide <=> Diphosphate + Deamino-NAD+ (R03005, EC 2.7.7.1, 2.7.7.18). Catalysed by nicotinate-nucleotide adenylyltransferase: ybeN (Z0786); HTH-type transcriptional regulator, transcriptional repressor of NAD biosynthesis genes: nadR (Z5991).
5. Deamino-NAD+ => NAD+. ATP + Deamino-NAD+ + Ammonia <=> AMP + Diphosphate + NAD+ (R00189, EC 6.3.1.5). Catalysed by NAD+ synthase: nadE (Z2770).

[Further reactions]
* Succinate semialdehyde => Succinate. Succinate semialdehyde + NAD+ + H2O <=> Succinate + NADH + H+ (R00713, EC 1.2.1.16, 1.2.1.24). Catalysed by succinate-semialdehyde dehydrogenase / glutarate-semialdehyde dehydrogenase: gabD (Z3959); succinate-semialdehyde dehydrogenase: yneI (Z2178).
* Succinate semialdehyde => Succinate. Succinate semialdehyde + NADP+ + H2O <=> Succinate + NADPH + H+ (R00714, EC 1.2.1.16, 1.2.1.79). Catalysed by succinate-semialdehyde dehydrogenase / glutarate-semialdehyde dehydrogenase: gabD; succinate-semialdehyde dehydrogenase: yneI.
* Nicotinate D-ribonucleotide <=> Nicotinate. Nicotinate D-ribonucleotide + Diphosphate + ADP + Orthophosphate <=> Nicotinate + 5-Phospho-alpha-D-ribose 1-diphosphate + ATP + H2O + H+ (R01724, EC 6.3.4.21). Catalysed by nicotinate phosphoribosyltransferase: pncB (Z1279).
* Nicotinate D-ribonucleotide => Nicotinate D-ribonucleoside. Nicotinate D-ribonucleotide + H2O <=> Nicotinate D-ribonucleoside + Orthophosphate (R03346, EC 3.1.3.5). Catalysed by 5'-nucleotidase: nagD (Z0822); 5'/3'-nucleotidase: surE (Z4052); 5'-nucleotidase / UDP-sugar diphosphatase: ushA (Z0599).
* Nicotinate D-ribonucleoside <=> Nicotinate. Nicotinate D-ribonucleoside + Orthophosphate <=> Nicotinate + alpha-D-Ribose 1-phosphate + H+ (R02295, EC 2.4.2.1). Catalysed by purine-nucleoside phosphorylase: deoD (Z5986).
* Deamino-NAD+ => Nicotinate D-ribonucleotide. Deamino-NAD+ + H2O <=> AMP + Nicotinate D-ribonucleotide (R03004, EC 3.6.1.22, 3.6.1.9). Catalysed by NAD+ diphosphatase: yjaD (Z5571); nucleoside triphosphate diphosphatase: mazG (Z4096).
* Nicotinamide => Nicotinate. Nicotinamide + H2O <=> Nicotinate + Ammonia (R01268, EC 3.5.1.19). Catalysed by nicotinamidase/pyrazinamidase: ydjB (Z2802).
* NAD+ => Nicotinamide D-ribonucleotide. NAD+ + H2O <=> AMP + Nicotinamide D-ribonucleotide (R00103, EC 3.6.1.22, 3.6.1.9). Catalysed by NAD+ diphosphatase: yjaD; nucleoside triphosphate diphosphatase: mazG.
* Nicotinamide D-ribonucleotide <=> NAD+. ATP + Nicotinamide D-ribonucleotide <=> Diphosphate + NAD+ (R00137, EC 2.7.7.1, 2.7.7.18). Catalysed by nicotinate-nucleotide adenylyltransferase: ybeN; HTH-type transcriptional regulator, transcriptional repressor of NAD biosynthesis genes: nadR.
* NAD+ => NADP+. ATP + NAD+ <=> ADP + NADP+ (R00104, EC 2.7.1.23). Catalysed by NAD+ kinase: yfjB (Z3908).
* NAD+ <=> NADP+. NADPH + NAD+ <=> NADP+ + NADH (R00112, EC 1.6.1.1). Catalysed by NAD(P) transhydrogenase: udhA (Z5521).
* NAD+ => Nicotinamide. NAD+ + Histone N6-acetyl-L-lysine + H2O <=> Nicotinamide + Histone-L-lysine + O-Acetyl-ADP-ribose + H+ (R10633, EC 2.3.1.286). Catalysed by NAD-dependent protein deacetylase/lipoamidase: cobB (Z1761).
* NAD+ => Nicotinamide. NAD+ + Protein N6-acetyl-L-lysine + H2O <=> Nicotinamide + Protein lysine + O-Acetyl-ADP-ribose + H+ (R10634, EC 2.3.1.286). Catalysed by NAD-dependent protein deacetylase/lipoamidase: cobB.
* NAD+ <=> NADP+. NADPH + NAD+ + H+ <=> NADP+ + NADH + H+ (R13176, EC 7.1.1.1). Catalysed by proton-translocating NAD(P)+ transhydrogenase subunit alpha: pntA (Z2600); proton-translocating NAD(P)+ transhydrogenase subunit beta: pntB (Z2597).
* Nicotinamide D-ribonucleotide => Nicotinate D-ribonucleotide. Nicotinamide D-ribonucleotide + H2O <=> Nicotinate D-ribonucleotide + Ammonia (R02322, EC 3.5.1.42). Catalysed by nicotinamide-nucleotide amidase: ygaD (Z4003).
* Nicotinamide D-ribonucleotide => Nicotinamide-beta-riboside. Nicotinamide D-ribonucleotide + H2O <=> Nicotinamide-beta-riboside + Orthophosphate (R02323, EC 3.1.3.5). Catalysed by 5'-nucleotidase: nagD; 5'/3'-nucleotidase: surE; 5'-nucleotidase / UDP-sugar diphosphatase: ushA.
* Nicotinamide-beta-riboside <=> Nicotinamide. Nicotinamide-beta-riboside + Orthophosphate <=> Nicotinamide + alpha-D-Ribose 1-phosphate (R02294, EC 2.4.2.1). Catalysed by purine-nucleoside phosphorylase: deoD.
* Nicotinamide-beta-riboside => Nicotinamide D-ribonucleotide. ATP + Nicotinamide-beta-riboside <=> ADP + Nicotinamide D-ribonucleotide (R02324, EC 2.7.1.22). Catalysed by HTH-type transcriptional regulator, transcriptional repressor of NAD biosynthesis genes: nadR.

Name of this pathway: Nicotinate and nicotinamide metabolism - Escherichia coli O157:H7 EDL933 (EHEC)
KEGG pathway ece00760
Class: Metabolism > Metabolism of cofactors and vitamins

[Modules complete in this genome]
* NAD biosynthesis, aspartate => quinolinate => NAD (M00115)
